SRR9222184.asm1 (Gibbons-Lab/2021_microbiome_course_data): Alternate Carbon and Nitrogen source, Dipeptide Metabolism
Organism: an organism or community that the file does not name
13 reactions and 1 gene.
The model file names no subsystems; reactions are grouped by the subsystem or pathway that their identifiers have in BiGG, VMH, KEGG or MetaCyc, so a group may be only a fragment of its pathway.

reaction | equation | compartment | EC | gene rule | PMID
Aminopeptidase  Ala His | L alaninylhistidine + H2O -> L-Alanine + L-Histidine | cytosol | - | k79_29_41 | -
Aminopeptidase  Ala Leu | L alaninylleucine + H2O -> L-Alanine + L-Leucine | cytosol | - | k79_29_41 | -
Hydrolysis of Leucylleucine in the small intestine for cellular uptake | H2O + Leucylleucine <-> 2 L-Leucine | cytosol | 3.4.13 | k79_29_41 | -
Aminopeptidase  Ala Thr | L alaninylthreonine + H2O -> L-Alanine + L-Threonine | cytosol | - | k79_29_41 | -
Aminopeptidase  Ala Trp | L alaninyltryptophan + H2O -> L-Alanine + L-Tryptophan | cytosol | - | k79_29_41 | -
Aminopeptidase  Gly Gln | L glycinylglutamine + H2O -> L-Glutamine + Glycine | cytosol | - | k79_29_41 | -
Aminopeptidase  Gly Glu | L glycinylglutamate + H2O -> L-Glutamate + Glycine | cytosol | - | k79_29_41 | -
Aminopeptidase  Gly Met | L Glycinylmethionine + H2O -> Glycine + L-Methionine | cytosol | - | k79_29_41 | -
Aminopeptidase  Gly Ser | L glycinylserine + H2O -> Glycine + L-Serine | cytosol | - | k79_29_41 | -
Aminopeptidase  His Gly | H2O + L histidinylglycine -> Glycine + L-Histidine | cytosol | - | k79_29_41 | -
Aminopeptidase  His His | H2O + L histidinylhistidine -> 2 L-Histidine | cytosol | - | k79_29_41 | -
Hydrolysis of glycylycine for uptake | Glycylglycine + H2O -> 2 Glycine | cytosol | - | k79_29_41 | -
Hydrolysis of glycylphenylalanine | Glycylphenylalanine + H2O -> Glycine + L-Phenylalanine | cytosol | 3.4.11.2 | k79_29_41 | -